# Carotenoid biosynthesis - Halorhabdus sp. SVX81
KEGG pathway hasv00906
Organism: Halorhabdus sp. SVX81 (Prokaryotes > Archaea > Methanobacteriota > Halorhabdus)
The steps and any description are KEGG's general ones. This genome's genes are matched to them by orthology.
Class: Metabolism > Metabolism of terpenoids and polyketides

Bacterioruberin biosynthesis, archaea, lycopene => bacterioruberin (module M01041, complete in this genome)
1. Lycopene => Dihydroisopentenyldehydrorhodopin. Dimethylallyl diphosphate + Lycopene + H2O <=> Dihydroisopentenyldehydrorhodopin + Diphosphate (R12285, EC 2.5.1.150). Catalysed by lycopene elongase/hydratase (dihydrobisanhydrobacterioruberin-forming): lyeJ (SVXHr_2182).
2. Dihydroisopentenyldehydrorhodopin => Isopentenyldehydrorhodopin. Dihydroisopentenyldehydrorhodopin + Acceptor <=> Isopentenyldehydrorhodopin + Reduced acceptor (R12708, EC 1.3.99.37). Catalysed by 1-hydroxy-2-isopentenylcarotenoid 3,4-desaturase: crtD (SVXHr_1253), crtD2 (SVXHr_2183).
3. Isopentenyldehydrorhodopin => Dihydrobisanhydrobacterioruberin. Dimethylallyl diphosphate + Isopentenyldehydrorhodopin + H2O <=> Dihydrobisanhydrobacterioruberin + Diphosphate (R12286, EC 2.5.1.150). Catalysed by lycopene elongase/hydratase (dihydrobisanhydrobacterioruberin-forming): lyeJ.
4. Dihydrobisanhydrobacterioruberin => Bisanhydrobacterioruberin. Dihydrobisanhydrobacterioruberin + Acceptor <=> Bisanhydrobacterioruberin + Reduced acceptor (R12709, EC 1.3.99.37). Catalysed by 1-hydroxy-2-isopentenylcarotenoid 3,4-desaturase: crtD, crtD2.
5. Bisanhydrobacterioruberin => Monoanhydrobacterioruberin. Monoanhydrobacterioruberin <=> Bisanhydrobacterioruberin + H2O (R12712, EC 4.2.1.161). Catalysed by bisanhydrobacterioruberin hydratase: cruF (SVXHr_2181).
6. Monoanhydrobacterioruberin => Bacterioruberin. Bacterioruberin <=> Monoanhydrobacterioruberin + H2O (R12711, EC 4.2.1.161). Catalysed by bisanhydrobacterioruberin hydratase: cruF.

Zeaxanthin biosynthesis, lycopene => beta-carotene => zeaxanthin (module M01045, partly present)
1. Lycopene <=> gamma-Carotene (R05341, EC 5.5.1.19). Catalysed by lycopene beta-cyclase: crtY (SVXHr_1250).
2. gamma-Carotene <=> beta-Carotene (R03824, EC 5.5.1.19). Catalysed by lycopene beta-cyclase: crtY.
3. beta-Carotene => beta-Cryptoxanthin. Reaction R07558. No gene is listed for this step.
4. beta-Cryptoxanthin => Zeaxanthin. Reaction R07559. No gene is listed for this step.

Further reactions
Geranylgeranyl diphosphate => Prephytoene diphosphate. 2 Geranylgeranyl diphosphate <=> Diphosphate + Prephytoene diphosphate (R02065, EC 2.5.1.32). Catalysed by 15-cis-phytoene synthase: crtB (SVXHr_1463).
Prephytoene diphosphate => 15-cis-Phytoene. Prephytoene diphosphate <=> Diphosphate + 15-cis-Phytoene (R04218, EC 2.5.1.32). Catalysed by 15-cis-phytoene synthase: crtB.
Prephytoene diphosphate => 15-cis-Phytoene. Prephytoene diphosphate <=> all-trans-Phytoene + Diphosphate (R07270, EC 2.5.1.32). Catalysed by 15-cis-phytoene synthase: crtB.

Modules complete in this genome
Bacterioruberin biosynthesis, archaea, lycopene => bacterioruberin (M01041)
